# Pentose phosphate pathway - Vibrio sp. B1Z05
KEGG pathway viq00030
Organism: Vibrio sp. B1Z05 (Prokaryotes > Bacteria > other Gammaproteobacteria > Vibrio)
Projected from a reference pathway through KEGG orthologs, so not all of it need apply to this organism.
Only part of this genome's gene assignments is listed here.
Class: Metabolism > Carbohydrate metabolism

[Pentose phosphate pathway, non-oxidative phase, fructose-6P => ribose-5P (module M00007, complete in this genome)]
Step 1: D-Fructose 6-phosphate + D-Glyceraldehyde 3-phosphate <=> D-Erythrose 4-phosphate + D-Xylulose 5-phosphate (R01067, EC 2.2.1.1). Catalysed by transketolase: tkt (QV280_10800).
Step 2: D-Erythrose 4-phosphate + D-Fructose 6-phosphate <=> Sedoheptulose 7-phosphate + D-Glyceraldehyde 3-phosphate. Sedoheptulose 7-phosphate + D-Glyceraldehyde 3-phosphate <=> D-Erythrose 4-phosphate + D-Fructose 6-phosphate (R08575, EC 2.2.1.2). Catalysed by transaldolase: tal (QV280_03665).
Step 3: Sedoheptulose 7-phosphate + D-Glyceraldehyde 3-phosphate <=> D-Ribose 5-phosphate + D-Xylulose 5-phosphate (R01641, EC 2.2.1.1). Catalysed by transketolase: tkt.
Step 4: D-Xylulose 5-phosphate <=> D-Ribulose 5-phosphate. Reaction R01529.
Step 5: D-Ribulose 5-phosphate <=> D-Ribose 5-phosphate. D-Ribose 5-phosphate <=> D-Ribulose 5-phosphate (R01056, EC 5.3.1.6). Catalysed by ribose 5-phosphate isomerase A: rpiA (QV280_10745).

[Pentose phosphate pathway (Pentose phosphate cycle) (module M00004, partly present)]
Step 1: beta-D-Glucose 6-phosphate => D-Glucono-1,5-lactone 6-phosphate. beta-D-Glucose 6-phosphate + NADP+ <=> D-Glucono-1,5-lactone 6-phosphate + NADPH + H+ (R02736, EC 1.1.1.363, 1.1.1.49). Catalysed by glucose-6-phosphate 1-dehydrogenase: zwf (QV280_15355). Alternatively: beta-D-Glucose 6-phosphate + NAD+ <=> D-Glucono-1,5-lactone 6-phosphate + NADH + H+ (R10907, EC 1.1.1.363). Catalysed by glucose-6-phosphate 1-dehydrogenase: zwf.
Step 2: D-Glucono-1,5-lactone 6-phosphate => 6-Phospho-D-gluconate. Reaction R02035.
Step 3: 6-Phospho-D-gluconate => D-Ribulose 5-phosphate. 6-Phospho-D-gluconate + NADP+ <=> D-Ribulose 5-phosphate + CO2 + NADPH + H+ (R01528, EC 1.1.1.44). Catalysed by 6-phosphogluconate dehydrogenase: gnd (QV280_15345). Alternatively: 6-Phospho-D-gluconate + NAD+ <=> D-Ribulose 5-phosphate + CO2 + NADH + H+ (R10221, EC 1.1.1.343). Catalysed by 6-phosphogluconate dehydrogenase: gnd.
Step 4: D-Ribulose 5-phosphate <=> D-Xylulose 5-phosphate. Reaction R01529.
Step 5: From the product of step 3: D-Ribulose 5-phosphate <=> D-Ribose 5-phosphate. Reaction R01056 (rpiA), as in step 5 of module M00007.
Step 6: D-Ribose 5-phosphate + D-Xylulose 5-phosphate <=> Sedoheptulose 7-phosphate + D-Glyceraldehyde 3-phosphate. Reaction R01641 (tkt), as in step 3 of module M00007.
Step 7: Sedoheptulose 7-phosphate + D-Glyceraldehyde 3-phosphate <=> D-Erythrose 4-phosphate + D-Fructose 6-phosphate. Reaction R08575 (tal), as in step 2 of module M00007.
Step 8: D-Erythrose 4-phosphate + D-Xylulose 5-phosphate <=> D-Fructose 6-phosphate + D-Glyceraldehyde 3-phosphate. Reaction R01067 (tkt), as in step 1 of module M00007.
Step 9: D-Fructose 6-phosphate <=> alpha-D-Glucose 6-phosphate. alpha-D-Glucose 6-phosphate <=> D-Fructose 6-phosphate (R13199, EC 5.3.1.9). Catalysed by glucose-6-phosphate isomerase: pgi (QV280_11435).
Step 10: alpha-D-Glucose 6-phosphate <=> beta-D-Glucose 6-phosphate (R02739, EC 5.3.1.9). Catalysed by glucose-6-phosphate isomerase: pgi.

[Further reactions]
- D-Fructose 6-phosphate => D-Fructose 1,6-bisphosphate. ATP + D-Fructose 6-phosphate <=> ADP + D-Fructose 1,6-bisphosphate (R00756, EC 2.7.1.11). Catalysed by 6-phosphofructokinase 1: pfkA (QV280_11775).
- D-Fructose 1,6-bisphosphate => D-Fructose 6-phosphate. D-Fructose 1,6-bisphosphate + H2O <=> D-Fructose 6-phosphate + Orthophosphate (R00762, EC 3.1.3.11). Catalysed by fructose-1,6-bisphosphatase II: glpX (QV280_11755).
- alpha-D-Glucose 6-phosphate <=> beta-D-Fructose 6-phosphate (R02740, EC 5.3.1.9). Catalysed by glucose-6-phosphate isomerase: pgi.
- alpha-D-Ribose 1-phosphate <=> D-Ribose 5-phosphate (R01057, EC 5.4.2.2). Catalysed by phosphoglucomutase: pgm (QV280_08985).

[Modules complete in this genome]
- Pentose phosphate pathway, non-oxidative phase, fructose-6P => ribose-5P (M00007)
